Riboflavin metabolism in Helicobacter pylori PeCan18
Subsystem of 1163742.3 (emmamglass/PATHGENN), a genome-scale metabolic model of Helicobacter pylori PeCan18. It holds 8 reactions and 6 genes.
The model file names no subsystems; reactions are grouped by the subsystem or pathway that their identifiers have in BiGG, VMH, KEGG or MetaCyc, so a group may be only a fragment of its pathway.
Identifiers like hca:HPPC18_03970 are KEGG genes, often of other species, which seem to stand in for this genome's matching genes.

- D-Ribulose5-phosphate -> Formate + H+ + 3-4-dihydroxy-2-butanone4-phosphate in the cytosol. 3,4-Dihydroxy-2-butanone 4-phosphate synthase (EC 4.1.99.12), encoded by hca:HPPC18_03970.
- 4--1-D-Ribitylamino-5-aminouracil + 3-4-dihydroxy-2-butanone4-phosphate -> 6-7-Dimethyl-8--1-D-ribityllumazine + 2 H2O + Phosphate + H+ in the cytosol. 5-amino-6-(D-ribitylamino)uracil butanedionetransferase (EC 2.5.1.78), encoded by hca:HPPC18_00010.
- H+ + 2 6-7-Dimethyl-8--1-D-ribityllumazine -> Riboflavin + 4--1-D-Ribitylamino-5-aminouracil in the cytosol. 6,7-Dimethyl-8-(1-D-ribityl)lumazine:6,7-dimethyl-8-(1-D-ribityl) (EC 2.5.1.9), encoded by hca:HPPC18_07895.
- ATP + Riboflavin <-> ADP + FMN in the cytosol. ATP:riboflavin 5'-phosphotransferase (EC 2.7.1.26), encoded by hca:HPPC18_01795.
- ATP + FMN -> PPi + FAD in the cytosol. ATP:FMN adenylyltransferase (EC 2.7.7.2), encoded by hca:HPPC18_01795.
- 3 H2O + GTP -> 2,5-Diamino-6-(5'-phosphoribosylamino)-4-pyrimidineone + PPi + Formate + 3 H+ in the cytosol. GTP 7,8-8,9-dihydrolase (diphosphate-forming) (EC 3.5.4.25), encoded by hca:HPPC18_03970 or hca:HPPC18_03960.
- H2O + H+ + 2,5-Diamino-6-(5'-phosphoribosylamino)-4-pyrimidineone -> 5-Amino-6--5-phosphoribosylaminouracil + NH3 in the cytosol. 2,5-Diamino-6-hydroxy-4-(5-phosphoribosylamino)-pyrimidine 2-aminohydrolase (EC 3.5.4.26), encoded by hca:HPPC18_07075.
- 5-Amino-6--5-phosphoribitylaminouracil + NADP <-> NADPH + H+ + 5-Amino-6--5-phosphoribosylaminouracil in the cytosol. 5-Amino-6-(5-Phosphoribitylamino)Uracil:Nadp+ 1'-Oxidoreductase (EC 1.1.1.193), encoded by hca:HPPC18_07075.

Genes: hca:HPPC18_00010, hca:HPPC18_07895, hca:HPPC18_03970, hca:HPPC18_03960, hca:HPPC18_07075, hca:HPPC18_01795